One subsystem of filtered-Reactions.tbl (DriesClose/Validation-PaRMMoSaHN), a genome-scale metabolic model of an organism or community that the file does not name: 4 reactions and 4 genes.

1. N2-Acetyl-L-ornithine:2-oxoglutarate aminotransferase, EC 2.6.1.11, 2.6.1.69
   2-Oxoglutarate + N-Acetylornithine <-> L-Glutamate + 2-Acetamido-5-oxopentanoate  (cytosol)
   Genes: BPNJPA_09905

2. Acetyl-CoA:L-glutamate N-acetyltransferase, EC 2.3.1.1
   L-Glutamate + Acetyl-CoA -> H+ + CoA + N-Acetyl-L-glutamate  (cytosol)
   Genes: BPNJPA_09915

3. ATP:N-acetyl-L-glutamate 5-phosphotransferase, EC 2.7.2.8
   ATP + N-Acetyl-L-glutamate <-> ADP + n-acetylglutamyl-phosphate  (cytosol)
   Genes: BPNJPA_09910

4. N-acetyl-L-glutamate-5-semialdehyde:NADP+ 5-oxidoreductase (phosphrylating), EC 1.2.1.38
   Phosphate + NADP + 2-Acetamido-5-oxopentanoate <-> H+ + NADPH + n-acetylglutamyl-phosphate  (cytosol)
   Genes: BPNJPA_09925

Genes: BPNJPA_09915, BPNJPA_09905, BPNJPA_09910, BPNJPA_09925

Subsystem: L-ornithine biosynthesis I